One subsystem of iKS1119 (Aruldoss-Immanuel/Community_model), a genome-scale metabolic model of Bacteroides thetaiotaomicron VPI-5482: 17 reactions and 16 genes.
The model file names no subsystems; reactions are grouped by the subsystem or pathway that their identifiers have in BiGG, VMH, KEGG or MetaCyc, so a group may be only a fragment of its pathway.

reaction | equation | compartment | EC | gene rule | PMID
L-allo-Threonine Aldolase | L-Allo-threonine -> Acetaldehyde + Glycine | cytosol | - | BT_1815 | -
homoserine kinase | ATP + L-Homoserine -> ADP + H+ + O-Phospho-L-homoserine | cytosol | 2.7.1.39 | - | -
threonine synthase | O-Phospho-L-homoserine + H2O -> Phosphate + L-Threonine | cytosol | 4.2.3.1 | BT_2401 | -
Threonine aldolase | L-Threonine -> Acetaldehyde + Glycine | cytosol | 4.1.2.48, 4.1.2.5 | BT_1815 | -
aspartate kinase | L-Aspartate + ATP <-> 4-Phospho-L-aspartate + ADP | cytosol | 2.7.2.4 | BT_1375 or BT_1901 or BT_2403 | -
Homoserine dehydrogenase (NADPH) | L-Homoserine + Nicotinamide adenine dinucleotide phosphate -> L-Aspartate 4-semialdehyde + H+ + Nicotinamide adenine dinucleotide phosphate - reduced | cytosol | 1.1.1.3 | BT_2403 | - Closed in the default model.
dihydrodipicolinate synthase | L-Aspartate 4-semialdehyde + pyruvate -> "2,3-Dihydrodipicolinate" + H+ + 2 H2O | cytosol | - | BT_0895 or BT_2814 | -
dihydrodipicolinate reductase (NADPH) | "2,3-Dihydrodipicolinate" + H+ + Nicotinamide adenine dinucleotide phosphate - reduced -> Nicotinamide adenine dinucleotide phosphate + "2,3,4,5-Tetrahydrodipicolinate" | cytosol | 1.3.1.26 | BT_3320 | -
L-allo-threonine dehydrogenase | L-Allo-threonine + Nicotinamide adenine dinucleotide phosphate -> L-2-Amino-3-oxobutanoate + H+ + Nicotinamide adenine dinucleotide phosphate - reduced | cytosol | 1.1.1.381 | BT_0409 | - Closed in the default model.
L-2-amino-3-oxobutanoate decarboxylation (spontaneous) | H+ + L-2-Amino-3-oxobutanoate -> Aminoacetone + CO2 | cytosol | 1.1.1.381 | - | -
Saccharopine dehydrogenase  NAD  L lysine forming | L Saccharopine + H2O + Nicotinamide adenine dinucleotide -> 2-Oxoglutarate + H+ + L-Lysine + Nicotinamide adenine dinucleotide - reduced | cytosol | 1.5.1.7 | BT_4612 | - Closed in the default model.
Succinyldiaminopimelate transaminase | 2-Oxoglutarate + "N-Succinyl-LL-2,6-diaminoheptanedioate" -> N-Succinyl-2-L-amino-6-oxoheptanedioate + L-Glutamate | cytosol | 2.6.1.17 | BT_1153 | -
lysine decarboxylase | H+ + L-Lysine -> "1,5-Diaminopentane" + CO2 | cytosol | 4.1.1.18 | BT_3307 | -
"Lysine 2,3-aminomutase (EC 5.4.3.2)" | L-Lysine <-> "(3S)-3,6-Diaminohexanoate" | cytosol | 5.4.3.2 | BT_4474 | -
Succinyl-diaminopimelate desuccinylase | "N-Succinyl-LL-2,6-diaminoheptanedioate" + H2O -> "LL-2,6-Diaminoheptanedioate" + Succinate | cytosol | 3.5.1.18 | BT_2975 | - Closed in the default model.
diaminopimelate epimerase | "LL-2,6-Diaminoheptanedioate" <-> "meso-2,6-Diaminoheptanedioate" | cytosol | 5.1.1.7 | BT_0548 | -
diaminopimelate decarboxylase | "meso-2,6-Diaminoheptanedioate" + H+ -> CO2 + L-Lysine | cytosol | 4.1.1.20 | BT_1374 | -

Genes: BT_1815, BT_2401, BT_3307, BT_1375, BT_1901, BT_2403, BT_1374, BT_0895, BT_2814, BT_4474, BT_3320, BT_0548, BT_0409, BT_4612, BT_2975, BT_1153

Subsystem: Threonine and Lysine Metabolism